CoA synthesis in Staphylococcus aureus subsp aureus JH1
Subsystem of AGORA2 Staphylococcus aureus subsp aureus JH1, a genome-scale metabolic model of Staphylococcus aureus subsp aureus JH1, version 2.01. It holds 11 reactions and 10 genes.

- apoprotein + CoA -> acyl carrier protein + H+ + adenosine 3,5-bismonophosphate(4-) in the cytosol. acyl-carrier protein synthase (EC 2.7.8.7), encoded by SAURJH1_RS11450.
- 3-methyl-2-oxobutanoate + H2O + 5,10-Methylenetetrahydrofolate -> 2-Dehydropantoate + 5,6,7,8-Tetrahydrofolate in the cytosol. 3-methyl-2-oxobutanoate hydroxymethyltransferase (EC 2.1.2.11), encoded by 359787.11.2728.peg.
- 2-Dehydropantoate + H+ + NADPH -> NADP+ + (R)-Pantoate in the cytosol. 2-dehydropantoate 2-reductase (EC 1.1.1.169), encoded by 359787.11.2572.peg or 359787.11.2729.peg.
- beta-alanine + ATP + (R)-Pantoate -> AMP + H+ + (R)-Pantothenate + Diphosphate in the cytosol. pantothenate synthase (EC 6.3.2.1), encoded by 359787.11.2727.peg.
- ATP + (R)-Pantothenate -> D-4-Phosphopantothenate + ADP + H+ in the cytosol. Pantothenate Kinase (EC 2.7.1.33), encoded by 359787.11.2251_8.peg.
- D-4-Phosphopantothenate + ATP + L-cysteine -> N-((R)-4-Phosphopantothenoyl)-L-cysteine + AMP + H+ + Diphosphate in the cytosol. Phosphopantothenate-Cysteine Ligase (EC 6.3.2.-, 6.3.2.5), encoded by SAURJH1_RS06760.
- N-((R)-4-Phosphopantothenoyl)-L-cysteine + H+ -> CO2 + Pantetheine 4-phosphate in the cytosol. Phosphopantothenoylcysteine Decarboxylase (EC 4.1.1.36), encoded by 359787.11.1330.peg.
- ATP + H+ + Pantetheine 4-phosphate -> Dephospho-CoA + Diphosphate in the cytosol. Phosphopantetheine Adenylyltransferase (Ec 2.7.7.3), encoded by 359787.11.1239_15.peg.
- ATP + Dephospho-CoA -> ADP + CoA + H+ in the cytosol. Dephospho Coenzyme A Kinase (EC 2.7.1.24), encoded by 359787.11.1823_12.peg.
- ATP + pantetheine <-> ADP + H+ + Pantetheine 4-phosphate in the cytosol. ATP:Pantothenate 4-Phosphotransferase (EC 2.7.1.33), encoded by 359787.11.2251_8.peg.
- D-4-Phosphopantothenate + CTP + L-cysteine -> N-((R)-4-Phosphopantothenoyl)-L-cysteine + CMP + H+ + Diphosphate in the cytosol. (R)-4-Phosphopantothenate:L-Cysteine Ligase Ec:6.3.2.5, encoded by 359787.11.1330.peg.

Genes: SAURJH1_RS11450, 359787.11.1823_12.peg, 359787.11.2572.peg, 359787.11.2729.peg, 359787.11.2728.peg, 359787.11.2727.peg, 359787.11.2251_8.peg, 359787.11.1330.peg, SAURJH1_RS06760, 359787.11.1239_15.peg